A KEGG organism pathway
Organism: Pseudomonas veronii (Prokaryotes > Bacteria > other Gammaproteobacteria > Pseudomonas)
Derived from the reference map by orthology, which does not show that the pathway is active here.

[Reaction sequence 1]
Step 1: beta-D-Glucose 6-phosphate => D-Glucono-1,5-lactone 6-phosphate. beta-D-Glucose 6-phosphate + NADP+ <=> D-Glucono-1,5-lactone 6-phosphate + NADPH + H+ (R02736, EC 1.1.1.363, 1.1.1.49). Catalysed by glucose-6-phosphate 1-dehydrogenase: PverR02_13575, PverR02_24570. Alternatively: beta-D-Glucose 6-phosphate + NAD+ <=> D-Glucono-1,5-lactone 6-phosphate + NADH + H+ (R10907, EC 1.1.1.363). Catalysed by glucose-6-phosphate 1-dehydrogenase: PverR02_13575, PverR02_24570.
Step 2: D-Glucono-1,5-lactone 6-phosphate => 6-Phospho-D-gluconate. D-Glucono-1,5-lactone 6-phosphate + H2O <=> 6-Phospho-D-gluconate (R02035, EC 3.1.1.31). Catalysed by 6-phosphogluconolactonase: PverR02_24565; 6-phosphogluconolactonase: PverR02_17400.
Step 3: 6-Phospho-D-gluconate => D-Ribulose 5-phosphate. 6-Phospho-D-gluconate + NADP+ <=> D-Ribulose 5-phosphate + CO2 + NADPH + H+ (R01528, EC 1.1.1.44). Catalysed by 6-phosphogluconate dehydrogenase: PverR02_13570. Alternatively: 6-Phospho-D-gluconate + NAD+ <=> D-Ribulose 5-phosphate + CO2 + NADH + H+ (R10221, EC 1.1.1.343). Catalysed by 6-phosphogluconate dehydrogenase: PverR02_13570.
Step 4: D-Ribulose 5-phosphate <=> D-Xylulose 5-phosphate (R01529, EC 5.1.3.1). Catalysed by ribulose-phosphate 3-epimerase: PverR02_28570.
Step 5: From the product of step 3: D-Ribulose 5-phosphate <=> D-Ribose 5-phosphate. D-Ribose 5-phosphate <=> D-Ribulose 5-phosphate (R01056, EC 5.3.1.6). Catalysed by ribose 5-phosphate isomerase A: PverR02_29830; ribose 5-phosphate isomerase B: PverR02_18265.
Step 6: D-Ribose 5-phosphate + D-Xylulose 5-phosphate <=> Sedoheptulose 7-phosphate + D-Glyceraldehyde 3-phosphate. Sedoheptulose 7-phosphate + D-Glyceraldehyde 3-phosphate <=> D-Ribose 5-phosphate + D-Xylulose 5-phosphate (R01641, EC 2.2.1.1). Catalysed by transketolase: PverR02_18345, PverR02_29265.
Step 7: Sedoheptulose 7-phosphate + D-Glyceraldehyde 3-phosphate <=> D-Erythrose 4-phosphate + D-Fructose 6-phosphate (R08575, EC 2.2.1.2). Catalysed by transaldolase: PverR02_08075.
Step 8: D-Erythrose 4-phosphate + D-Xylulose 5-phosphate <=> D-Fructose 6-phosphate + D-Glyceraldehyde 3-phosphate. D-Fructose 6-phosphate + D-Glyceraldehyde 3-phosphate <=> D-Erythrose 4-phosphate + D-Xylulose 5-phosphate (R01067, EC 2.2.1.1). Catalysed by transketolase: PverR02_18345, PverR02_29265.
Step 9: D-Fructose 6-phosphate <=> alpha-D-Glucose 6-phosphate. alpha-D-Glucose 6-phosphate <=> D-Fructose 6-phosphate (R13199, EC 5.3.1.9). Catalysed by glucose-6-phosphate isomerase: PverR02_26720.
Step 10: alpha-D-Glucose 6-phosphate <=> beta-D-Glucose 6-phosphate (R02739, EC 5.3.1.9). Catalysed by glucose-6-phosphate isomerase: PverR02_26720.

[Reaction sequence 2]
Step 1: Acetyl-CoA + Oxaloacetate <=> Citrate. Citrate + CoA <=> Acetyl-CoA + H2O + Oxaloacetate (R00351, EC 2.3.3.1, 2.3.3.5). Catalysed by citrate synthase: PverR02_09260; 2-methylcitrate synthase: PverR02_23540.
Step 2: Citrate => Isocitrate. Citrate <=> cis-Aconitate + H2O (R01325, EC 4.2.1.3). Catalysed by aconitate hydratase: PverR02_07860; aconitate hydratase 2 / 2-methylisocitrate dehydratase: PverR02_17275. Then: Isocitrate <=> cis-Aconitate + H2O (R01900, EC 4.2.1.3). Catalysed by aconitate hydratase: PverR02_07860; aconitate hydratase 2 / 2-methylisocitrate dehydratase: PverR02_17275. Alternatively: Citrate <=> Isocitrate (R01324, EC 4.2.1.3). Catalysed by aconitate hydratase: PverR02_07860; aconitate hydratase 2 / 2-methylisocitrate dehydratase: PverR02_17275.
Step 3: Isocitrate => 2-Oxoglutarate. Isocitrate + NADP+ <=> Oxalosuccinate + NADPH + H+ (R01899, EC 1.1.1.42). Catalysed by isocitrate dehydrogenase: PverR02_19375, PverR02_19380. Then: Oxalosuccinate <=> 2-Oxoglutarate + CO2 (R00268, EC 1.1.1.42). Catalysed by isocitrate dehydrogenase: PverR02_19375, PverR02_19380. Alternatively: Isocitrate + NADP+ <=> 2-Oxoglutarate + CO2 + NADPH + H+ (R00267, EC 1.1.1.42). Catalysed by isocitrate dehydrogenase: PverR02_19375, PverR02_19380. Alternatively: Isocitrate + NAD+ <=> 2-Oxoglutarate + CO2 + NADH + H+ (R00709, EC 1.1.1.41). Catalysed by isocitrate dehydrogenase (NAD+): PverR02_21860.
Step 4: 2-Oxoglutarate + Enzyme N6-(lipoyl)lysine => [Dihydrolipoyllysine-residue succinyltransferase] S-succinyldihydrolipoyllysine. 2-Oxoglutarate + Thiamin diphosphate <=> 3-Carboxy-1-hydroxypropyl-ThPP + CO2 (R00621, EC 1.2.4.2). Catalysed by 2-oxoglutarate dehydrogenase E1 component: PverR02_09285. Then: 3-Carboxy-1-hydroxypropyl-ThPP + Enzyme N6-(lipoyl)lysine <=> [Dihydrolipoyllysine-residue succinyltransferase] S-succinyldihydrolipoyllysine + Thiamin diphosphate (R03316, EC 1.2.4.2). Catalysed by 2-oxoglutarate dehydrogenase E1 component: PverR02_09285. Alternatively: 2-Oxoglutarate + Enzyme N6-(lipoyl)lysine <=> [Dihydrolipoyllysine-residue succinyltransferase] S-succinyldihydrolipoyllysine + CO2 (R01700, EC 1.2.4.2). Catalysed by 2-oxoglutarate dehydrogenase E1 component: PverR02_09285.
Step 5: [Dihydrolipoyllysine-residue succinyltransferase] S-succinyldihydrolipoyllysine => Succinyl-CoA + Enzyme N6-(dihydrolipoyl)lysine. Succinyl-CoA + Enzyme N6-(dihydrolipoyl)lysine <=> CoA + [Dihydrolipoyllysine-residue succinyltransferase] S-succinyldihydrolipoyllysine (R02570, EC 2.3.1.61). Catalysed by 2-oxoglutarate dehydrogenase E2 component (dihydrolipoamide succinyltransferase): PverR02_09290.
Step 6: Enzyme N6-(dihydrolipoyl)lysine => Enzyme N6-(lipoyl)lysine. Enzyme N6-(dihydrolipoyl)lysine + NAD+ <=> Enzyme N6-(lipoyl)lysine + NADH + H+ (R07618, EC 1.8.1.4). Catalysed by dihydrolipoyl dehydrogenase: PverR02_09295, PverR02_14470, PverR02_20280, PverR02_27145.
Step 7: Succinyl-CoA <=> Succinate. ATP + Succinate + CoA <=> ADP + Orthophosphate + Succinyl-CoA (R00405, EC 6.2.1.5). Catalysed by succinyl-CoA synthetase alpha subunit: PverR02_09305; succinyl-CoA synthetase beta subunit: PverR02_09300. Alternatively: Succinyl-CoA + Acetate <=> Acetyl-CoA + Succinate (R10343, EC 2.8.3.18). Catalysed by succinyl-CoA:acetate CoA-transferase: PverR02_00585, PverR02_09530.
Step 8: Succinate <=> Fumarate. Quinone + Succinate <=> Hydroquinone + Fumarate (R02164, EC 1.3.5.1). Catalysed by succinate dehydrogenase flavoprotein subunit: PverR02_09275; succinate dehydrogenase iron-sulfur subunit: PverR02_09280; succinate dehydrogenase cytochrome b subunit: PverR02_09265; succinate dehydrogenase membrane anchor subunit: PverR02_09270.
Step 9: Fumarate <=> (S)-Malate. (S)-Malate <=> Fumarate + H2O (R01082, EC 4.2.1.2). Catalysed by fumarate hydratase, class I: PverR02_25105; fumarate hydratase, class II: aspA (PverR02_04685), PverR02_21975.
Step 10: (S)-Malate => Oxaloacetate. (S)-Malate + Quinone <=> Oxaloacetate + Hydroquinone (R00361, EC 1.1.5.4). Catalysed by malate dehydrogenase (quinone): PverR02_04840, PverR02_08350.

[Reaction sequence 3]
Step 1: Oxaloacetate + Propanoyl-CoA <=> 2-Methylcitrate. 2-Methylcitrate + CoA <=> Propanoyl-CoA + Oxaloacetate + H2O (R00931, EC 2.3.3.5). Catalysed by 2-methylcitrate synthase: PverR02_23540.
Step 2: 2-Methylcitrate => 2-Methyl-trans-aconitate. 2-Methylcitrate <=> 2-Methyl-trans-aconitate + H2O (R11263, EC 4.2.1.117). Catalysed by 2-methylcitrate dehydratase (2-methyl-trans-aconitate forming): PverR02_23535.
Step 3: 2-Methyl-trans-aconitate <=> (Z)-But-2-ene-1,2,3-tricarboxylate (R11264, EC 5.3.3.-). Catalysed by 2-methylaconitate isomerase: PverR02_23530.
* Alternative to steps 2-3: 2-Methylcitrate => (Z)-But-2-ene-1,2,3-tricarboxylate. 2-Methylcitrate <=> (Z)-But-2-ene-1,2,3-tricarboxylate + H2O (R04424, EC 4.2.1.79). Catalysed by 2-methylcitrate dehydratase: PverR02_23515.
Step 4: (Z)-But-2-ene-1,2,3-tricarboxylate <=> (2S,3R)-3-Hydroxybutane-1,2,3-tricarboxylate. (2S,3R)-3-Hydroxybutane-1,2,3-tricarboxylate <=> (Z)-But-2-ene-1,2,3-tricarboxylate + H2O (R04425, EC 4.2.1.99). Catalysed by aconitate hydratase 2 / 2-methylisocitrate dehydratase: PverR02_17275.
Step 5: (2S,3R)-3-Hydroxybutane-1,2,3-tricarboxylate <=> Succinate. (2S,3R)-3-Hydroxybutane-1,2,3-tricarboxylate <=> Pyruvate + Succinate (R00409, EC 4.1.3.30). Catalysed by isocitrate/methylisocitrate lyase: PverR02_19425; methylisocitrate lyase: PverR02_23545.
Step 6: Succinate <=> Fumarate. Reaction R02164 (PverR02_09275, PverR02_09280, PverR02_09265, PverR02_09270), as in step 8 of reaction sequence 2.
Step 7: Fumarate <=> (S)-Malate. Reaction R01082 (PverR02_25105, aspA, PverR02_21975), as in step 9 of reaction sequence 2.
Step 8: (S)-Malate => Oxaloacetate. Reaction R00361 (PverR02_04840, PverR02_08350), as in step 10 of reaction sequence 2.

[Reaction sequence 4]
Step 1: Glycerone phosphate <=> D-Glyceraldehyde 3-phosphate. D-Glyceraldehyde 3-phosphate <=> Glycerone phosphate (R01015, EC 5.3.1.1). Catalysed by triosephosphate isomerase (TIM): PverR02_26800.
Step 2: D-Glyceraldehyde 3-phosphate <=> 3-Phospho-D-glyceroyl phosphate. D-Glyceraldehyde 3-phosphate + Orthophosphate + NAD+ <=> 3-Phospho-D-glyceroyl phosphate + NADH + H+ (R01061, EC 1.2.1.12). Catalysed by glyceraldehyde 3-phosphate dehydrogenase (phosphorylating): PverR02_07980, PverR02_25165.
Step 3: 3-Phospho-D-glyceroyl phosphate <=> 3-Phospho-D-glycerate. ATP + 3-Phospho-D-glycerate <=> ADP + 3-Phospho-D-glyceroyl phosphate (R01512, EC 2.7.2.3). Catalysed by phosphoglycerate kinase: PverR02_29255.
Step 4: 3-Phospho-D-glycerate <=> 2-Phospho-D-glycerate. 2-Phospho-D-glycerate <=> 3-Phospho-D-glycerate (R01518, EC 5.4.2.12). Catalysed by 2,3-bisphosphoglycerate-independent phosphoglycerate mutase: PverR02_01725.
Step 5: 2-Phospho-D-glycerate <=> Phosphoenolpyruvate. 2-Phospho-D-glycerate <=> Phosphoenolpyruvate + H2O (R00658, EC 4.2.1.11). Catalysed by enolase 1/2/3: PverR02_06680.
Step 6: Phosphoenolpyruvate => Pyruvate. ATP + Pyruvate <=> ADP + Phosphoenolpyruvate (R00200, EC 2.7.1.40). Catalysed by pyruvate kinase: PverR02_25095.

[Reaction sequence 5]
Step 1: beta-D-Glucose 6-phosphate => D-Glucono-1,5-lactone 6-phosphate. Reaction R02736 (PverR02_13575, PverR02_24570), as in step 1 of reaction sequence 1.
Step 2: D-Glucono-1,5-lactone 6-phosphate => 6-Phospho-D-gluconate. Reaction R02035 (PverR02_24565, PverR02_17400), as in step 2 of reaction sequence 1.
Step 3: 6-Phospho-D-gluconate => 2-Dehydro-3-deoxy-6-phospho-D-gluconate. 6-Phospho-D-gluconate <=> 2-Dehydro-3-deoxy-6-phospho-D-gluconate + H2O (R02036, EC 4.2.1.12). Catalysed by phosphogluconate dehydratase: PverR02_25160.
Step 4: 2-Dehydro-3-deoxy-6-phospho-D-gluconate <=> D-Glyceraldehyde 3-phosphate + Pyruvate (R05605, EC 4.1.2.14). Catalysed by 2-dehydro-3-deoxyphosphogluconate aldolase / (4S)-4-hydroxy-2-oxoglutarate aldolase: PverR02_24560.

[Reaction sequence 6]
Step 1: Glycine + Lipoylprotein <=> [Protein]-S8-aminomethyldihydrolipoyllysine + CO2 (R03425, EC 1.4.4.2). Catalysed by glycine cleavage system P protein (glycine dehydrogenase): PverR02_24810.
Step 2: [Protein]-S8-aminomethyldihydrolipoyllysine + Tetrahydrofolate <=> Dihydrolipoylprotein + 5,10-Methylenetetrahydrofolate + Ammonia (R04125, EC 2.1.2.10). Catalysed by glycine cleavage system T protein (aminomethyltransferase): PverR02_12510, PverR02_12525, gcvT (PverR02_24820), PverR02_30070.
Step 3: Dihydrolipoylprotein => Lipoylprotein. Dihydrolipoylprotein + NAD+ <=> Lipoylprotein + NADH + H+ (R03815, EC 1.8.1.4). Catalysed by dihydrolipoyl dehydrogenase: PverR02_09295, PverR02_14470, PverR02_20280, PverR02_27145.
Step 4: From the substrate of step 2: Glycine + Tetrahydrofolate => Ammonia + 5,10-Methylenetetrahydrofolate. Glycine + Tetrahydrofolate + NAD+ <=> 5,10-Methylenetetrahydrofolate + Ammonia + CO2 + NADH + H+ (R01221, EC 1.4.1.27). Catalysed by glycine cleavage system P protein (glycine dehydrogenase): PverR02_24810; dihydrolipoyl dehydrogenase: PverR02_09295, PverR02_14470, PverR02_20280, PverR02_27145; glycine cleavage system T protein (aminomethyltransferase): PverR02_12510, PverR02_12525, gcvT, PverR02_30070; glycine cleavage system H protein: PverR02_24805, PverR02_30065.

[Reaction sequence 7]
Step 1: 3-Phospho-D-glycerate => 3-Phosphonooxypyruvate. 3-Phospho-D-glycerate + NAD+ <=> 3-Phosphonooxypyruvate + NADH + H+ (R01513, EC 1.1.1.95). Catalysed by D-3-phosphoglycerate dehydrogenase / 2-oxoglutarate reductase: PverR02_29860.
Step 2: 3-Phosphonooxypyruvate => O-Phospho-L-serine. O-Phospho-L-serine + 2-Oxoglutarate <=> 3-Phosphonooxypyruvate + L-Glutamate (R04173, EC 2.6.1.52). Catalysed by phosphoserine aminotransferase: PverR02_08500.
Step 3: O-Phospho-L-serine => L-Serine. O-Phospho-L-serine + H2O <=> L-Serine + Orthophosphate (R00582, EC 3.1.3.3). Catalysed by phosphoserine phosphatase: PverR02_02555; phosphoserine / homoserine phosphotransferase: PverR02_23585.

[Reaction sequence 8]
Step 1: L-Serine => O-Acetyl-L-serine. L-Serine + Acetyl-CoA <=> O-Acetyl-L-serine + CoA (R00586, EC 2.3.1.30). Catalysed by serine O-acetyltransferase: PverR02_01240, PverR02_23500, PverR02_25675.
Step 2: O-Acetyl-L-serine + Hydrogen sulfide => L-Cysteine. O-Acetyl-L-serine + Hydrogen sulfide <=> L-Cysteine + Acetate (R00897, EC 2.5.1.47). Catalysed by cysteine synthase: PverR02_06860, PverR02_07850, PverR02_23495.

[Reaction sequence 9]
Step 1: Acetyl-CoA <=> Acetyl phosphate. Acetyl-CoA + Orthophosphate <=> CoA + Acetyl phosphate (R00230, EC 2.3.1.8). Catalysed by phosphate acetyltransferase: PverR02_04070.
Step 2: Acetyl phosphate <=> Acetate. ATP + Acetate <=> ADP + Acetyl phosphate (R00315, EC 2.7.2.1). Catalysed by acetate kinase: PverR02_15290.

[Reaction sequence 10 (genes listed for only part of it)]
Step 1: CO2 + D-Ribulose 1,5-bisphosphate => 3-Phospho-D-glycerate. Reaction R00024. No gene is listed for this step.
Step 2: 3-Phospho-D-glycerate <=> 3-Phospho-D-glyceroyl phosphate. Reaction R01512 (PverR02_29255), as in step 3 of reaction sequence 4.
Step 3: 3-Phospho-D-glyceroyl phosphate <=> D-Glyceraldehyde 3-phosphate. Reaction R01061 (PverR02_07980, PverR02_25165), as in step 2 of reaction sequence 4.
Step 4: D-Glyceraldehyde 3-phosphate <=> Glycerone phosphate. Reaction R01015 (PverR02_26800), as in step 1 of reaction sequence 4.
Step 5: D-Glyceraldehyde 3-phosphate + Glycerone phosphate <=> D-Fructose 1,6-bisphosphate. D-Fructose 1,6-bisphosphate <=> Glycerone phosphate + D-Glyceraldehyde 3-phosphate (R01068, EC 4.1.2.13). Catalysed by fructose-bisphosphate aldolase, class II: PverR02_29240.
Step 6: D-Fructose 1,6-bisphosphate => D-Fructose 6-phosphate. D-Fructose 1,6-bisphosphate + H2O <=> D-Fructose 6-phosphate + Orthophosphate (R00762, EC 3.1.3.11). Catalysed by fructose-1,6-bisphosphatase I: PverR02_01810.
Step 7: D-Fructose 6-phosphate + D-Glyceraldehyde 3-phosphate <=> D-Erythrose 4-phosphate + D-Xylulose 5-phosphate. Reaction R01067 (PverR02_18345, PverR02_29265), as in step 8 of reaction sequence 1.
Step 8: D-Erythrose 4-phosphate + Glycerone phosphate => Sedoheptulose 1,7-bisphosphate. Sedoheptulose 1,7-bisphosphate <=> Glycerone phosphate + D-Erythrose 4-phosphate (R01829, EC 4.1.2.13). Catalysed by fructose-bisphosphate aldolase, class II: PverR02_29240.
Step 9: From the product of step 7: D-Erythrose 4-phosphate + D-Fructose 6-phosphate <=> Sedoheptulose 7-phosphate + D-Glyceraldehyde 3-phosphate. Reaction R08575 (PverR02_08075), as in step 7 of reaction sequence 1.
Step 10: From the product of step 8: Sedoheptulose 1,7-bisphosphate => Sedoheptulose 7-phosphate. Reaction R01845. No gene is listed for this step.
Step 11: Sedoheptulose 7-phosphate + D-Glyceraldehyde 3-phosphate <=> D-Ribose 5-phosphate + D-Xylulose 5-phosphate. Reaction R01641 (PverR02_18345, PverR02_29265), as in step 6 of reaction sequence 1.
Step 12: D-Ribose 5-phosphate <=> D-Ribulose 5-phosphate. Reaction R01056 (PverR02_29830, PverR02_18265), as in step 5 of reaction sequence 1.
Step 13: From the product of step 11: D-Xylulose 5-phosphate <=> D-Ribulose 5-phosphate. Reaction R01529 (PverR02_28570), as in step 4 of reaction sequence 1.
Step 14: D-Ribulose 5-phosphate => D-Ribulose 1,5-bisphosphate. Reaction R01523. No gene is listed for this step.

[Reaction sequence 11 (genes listed for only part of it)]
Step 1: Acetyl-CoA + Oxaloacetate <=> Citrate. Reaction R00351 (PverR02_09260, PverR02_23540), as in step 1 of reaction sequence 2.
Step 2: Citrate => cis-Aconitate. Reaction R01325 (PverR02_07860, PverR02_17275), as in step 2 of reaction sequence 2.
Step 3: cis-Aconitate => Isocitrate. Reaction R01900 (PverR02_07860, PverR02_17275), as in step 2 of reaction sequence 2.
Step 4: Isocitrate => Glyoxylate. Isocitrate <=> Succinate + Glyoxylate (R00479, EC 4.1.3.1). Catalysed by isocitrate/methylisocitrate lyase: PverR02_19425.
Step 5: Acetyl-CoA + Glyoxylate <=> (S)-Malate. (S)-Malate + CoA <=> Acetyl-CoA + H2O + Glyoxylate (R00472, EC 2.3.3.9). Catalysed by malate synthase: PverR02_28880.
Step 6: (S)-Malate <=> Oxaloacetate. Reaction R00342. No gene is listed for this step.

[Reaction sequence 12 (genes listed for only part of it)]
Step 1: Phosphoenolpyruvate => Oxaloacetate. Orthophosphate + Oxaloacetate <=> H2O + Phosphoenolpyruvate + CO2 (R00345, EC 4.1.1.31). Catalysed by phosphoenolpyruvate carboxylase: PverR02_06410.
Step 2: Oxaloacetate <=> L-Aspartate. Reaction R00355. No gene is listed for this step.
Step 3: L-Aspartate <=> Oxaloacetate. Reaction R00355. No gene is listed for this step.
Step 4: Oxaloacetate => Phosphoenolpyruvate. ATP + Oxaloacetate <=> ADP + Phosphoenolpyruvate + CO2 (R00341, EC 4.1.1.49). Catalysed by phosphoenolpyruvate carboxykinase (ATP): PverR02_01335.

[Further reactions]
* Acetyl-CoA => Malonyl-CoA. ATP + Acetyl-CoA + HCO3- <=> ADP + Orthophosphate + Malonyl-CoA (R00742, EC 6.4.1.2). Catalysed by acetyl-CoA carboxylase, biotin carboxylase subunit: PverR02_03105; acetyl-CoA carboxylase carboxyl transferase subunit alpha: PverR02_06660; acetyl-CoA carboxylase carboxyl transferase subunit beta: PverR02_21505; acetyl-CoA carboxylase biotin carboxyl carrier protein: PverR02_03110; acetyl-CoA/propionyl-CoA/long-chain acyl-CoA carboxylase, biotin carboxylase, biotin carboxyl carrier protein: PverR02_16525.
* 3-Hydroxypropionyl-CoA => Propenoyl-CoA. 3-Hydroxypropionyl-CoA <=> Propenoyl-CoA + H2O (R03045, EC 4.2.1.17). Catalysed by 3-hydroxyacyl-CoA dehydrogenase / enoyl-CoA hydratase / 3-hydroxybutyryl-CoA epimerase: PverR02_23685; 3-hydroxyacyl-CoA dehydrogenase / enoyl-CoA hydratase / 3-hydroxybutyryl-CoA epimerase / enoyl-CoA isomerase: PverR02_07915.
* Propanoyl-CoA => (S)-Methylmalonyl-CoA. ATP + Propanoyl-CoA + HCO3- <=> ADP + Orthophosphate + (S)-Methylmalonyl-CoA (R01859, EC 6.4.1.3). Catalysed by acetyl-CoA/propionyl-CoA/long-chain acyl-CoA carboxylase, biotin carboxylase, biotin carboxyl carrier protein: PverR02_16525.
* Crotonoyl-CoA <=> (S)-3-Hydroxybutanoyl-CoA. (S)-3-Hydroxybutanoyl-CoA <=> Crotonoyl-CoA + H2O (R03026, EC 4.2.1.17). Catalysed by 3-hydroxyacyl-CoA dehydrogenase / enoyl-CoA hydratase / 3-hydroxybutyryl-CoA epimerase: PverR02_23685; 3-hydroxyacyl-CoA dehydrogenase / enoyl-CoA hydratase / 3-hydroxybutyryl-CoA epimerase / enoyl-CoA isomerase: PverR02_07915.
* (S)-3-Hydroxybutanoyl-CoA <=> Acetoacetyl-CoA. (S)-3-Hydroxybutanoyl-CoA + NAD+ <=> Acetoacetyl-CoA + NADH + H+ (R01975, EC 1.1.1.35). Catalysed by 3-hydroxyacyl-CoA dehydrogenase / enoyl-CoA hydratase / 3-hydroxybutyryl-CoA epimerase: PverR02_23685; 3-hydroxyacyl-CoA dehydrogenase / enoyl-CoA hydratase / 3-hydroxybutyryl-CoA epimerase / enoyl-CoA isomerase: PverR02_07915.
* Acetoacetyl-CoA <=> Acetyl-CoA. 2 Acetyl-CoA <=> CoA + Acetoacetyl-CoA (R00238, EC 2.3.1.9). Catalysed by acetyl-CoA C-acetyltransferase: PverR02_03205, PverR02_10825, PverR02_12210, PverR02_16035, PverR02_17435, PverR02_23690.
* Pyruvate => Phosphoenolpyruvate. ATP + Pyruvate + H2O <=> AMP + Phosphoenolpyruvate + Orthophosphate (R00199, EC 2.7.9.2). Catalysed by pyruvate, water dikinase: PverR02_15305, PverR02_23470.
* (R)-3-Hydroxybutanoyl-CoA <=> Crotonoyl-CoA. (R)-3-Hydroxybutanoyl-CoA <=> Crotonoyl-CoA + H2O (R03027, EC 4.2.1.55). Catalysed by 3-hydroxybutyryl-CoA dehydratase: PverR02_24540.
* Pyruvate => Oxaloacetate. ATP + Pyruvate + HCO3- <=> ADP + Orthophosphate + Oxaloacetate (R00344, EC 6.4.1.1). Catalysed by pyruvate carboxylase subunit A: PverR02_31075; pyruvate carboxylase subunit B: PverR02_31070.
* alpha-D-Glucose => alpha-D-Glucose 6-phosphate. ATP + alpha-D-Glucose <=> ADP + alpha-D-Glucose 6-phosphate (R01786, EC 2.7.1.2). Catalysed by glucokinase: PverR02_25155.
* Hydrogen peroxide => Oxygen. 2 Hydrogen peroxide <=> Oxygen + 2 H2O (R00009, EC 1.11.1.6). Catalysed by catalase: PverR02_00395, PverR02_19800, PverR02_27390, PverR02_28205.
* Glycine => L-Serine. 5,10-Methylenetetrahydrofolate + Glycine + H2O <=> Tetrahydrofolate + L-Serine (R00945, EC 2.1.2.1). Catalysed by glycine hydroxymethyltransferase: glyA (PverR02_27345), glyA (PverR02_29005), glyA (PverR02_30445).
* Hydroxypyruvate => D-Glycerate. D-Glycerate + NAD+ <=> Hydroxypyruvate + NADH + H+ (R01388, EC 1.1.1.29). Catalysed by glycerate dehydrogenase: PverR02_04900.
* Acetate => Acetyl-CoA. ATP + Acetate + CoA <=> AMP + Diphosphate + Acetyl-CoA (R00235, EC 6.2.1.1). Catalysed by acetyl-CoA synthetase: PverR02_16045, PverR02_24265, PverR02_26725.
* 10-Formyltetrahydrofolate => 5,10-Methenyltetrahydrofolate. 5,10-Methenyltetrahydrofolate + H2O <=> 10-Formyltetrahydrofolate + H+ (R01655, EC 3.5.4.9). Catalysed by methylenetetrahydrofolate dehydrogenase (NADP+) / methenyltetrahydrofolate cyclohydrolase: PverR02_12445, PverR02_12500, PverR02_19965.
* 5,10-Methenyltetrahydrofolate => 5,10-Methylenetetrahydrofolate. 5,10-Methylenetetrahydrofolate + NADP+ <=> 5,10-Methenyltetrahydrofolate + NADPH (R01220, EC 1.5.1.5). Catalysed by methylenetetrahydrofolate dehydrogenase (NADP+) / methenyltetrahydrofolate cyclohydrolase: PverR02_12445, PverR02_12500, PverR02_19965.
* 5,10-Methylenetetrahydrofolate => 5-Methyltetrahydrofolate. 5-Methyltetrahydrofolate + NAD+ <=> 5,10-Methylenetetrahydrofolate + NADH + H+ (R07168, EC 1.5.1.54). Catalysed by methylenetetrahydrofolate reductase (NADH): PverR02_29330.
* Propanoyl-CoA => Propenoyl-CoA. Electron-transferring flavoprotein + Propanoyl-CoA <=> Reduced electron-transferring flavoprotein + Propenoyl-CoA (R04432, EC 1.3.8.1). Catalysed by butyryl-CoA dehydrogenase: PverR02_16030.
* Propanoyl-CoA => Propenoyl-CoA. Propanoyl-CoA + Oxygen <=> Propenoyl-CoA + Hydrogen peroxide (R12356, EC 1.3.3.6). Catalysed by acyl-CoA oxidase: PverR02_16000.
* 3-Oxopropanoate => Acetyl-CoA. 3-Oxopropanoate + CoA + NAD+ <=> Acetyl-CoA + CO2 + NADH + H+ (R00705, EC 1.2.1.18, 1.2.1.27). Catalysed by malonate-semialdehyde dehydrogenase (acetylating) / methylmalonate-semialdehyde dehydrogenase: PverR02_03315, PverR02_12365, PverR02_26520.
* 3-Oxopropanoate => Acetyl-CoA. 3-Oxopropanoate + CoA + NADP+ <=> Acetyl-CoA + CO2 + NADPH + H+ (R00706, EC 1.2.1.18). Catalysed by malonate-semialdehyde dehydrogenase (acetylating) / methylmalonate-semialdehyde dehydrogenase: PverR02_03315, PverR02_12365, PverR02_26520.
* 2-Dehydro-3-deoxy-D-gluconate => 2-Dehydro-3-deoxy-6-phospho-D-gluconate. ATP + 2-Dehydro-3-deoxy-D-gluconate <=> ADP + 2-Dehydro-3-deoxy-6-phospho-D-gluconate (R01541, EC 2.7.1.45). Catalysed by 2-dehydro-3-deoxygluconokinase: PverR02_18210.
* (S)-Malate <=> Pyruvate + CO2. (S)-Malate + NADP+ <=> Pyruvate + CO2 + NADPH + H+ (R00216, EC 1.1.1.40). Catalysed by malate dehydrogenase (oxaloacetate-decarboxylating)(NADP+): PverR02_02090, PverR02_21865.
* D-Ribose 5-phosphate <=> 5-Phospho-alpha-D-ribose 1-diphosphate. ATP + D-Ribose 5-phosphate <=> AMP + 5-Phospho-alpha-D-ribose 1-diphosphate (R01049, EC 2.7.6.1). Catalysed by ribose-phosphate pyrophosphokinase: PverR02_03915.
* Pyruvate => Acetyl-CoA. Pyruvate + CoA + NAD+ <=> Acetyl-CoA + CO2 + NADH + H+ (R00209, EC 1.2.1.104). Catalysed by pyruvate dehydrogenase E1 component: PverR02_02365, PverR02_14005, PverR02_19895; dihydrolipoyl dehydrogenase: PverR02_09295, PverR02_14470, PverR02_20280, PverR02_27145; pyruvate dehydrogenase E2 component (dihydrolipoyllysine-residue acetyltransferase): PverR02_02360, PverR02_14465, PverR02_17815, PverR02_27150.
* Succinate semialdehyde <=> 4-Hydroxybutanoic acid. 4-Hydroxybutanoic acid + NAD+ <=> Succinate semialdehyde + NADH + H+ (R01644, EC 1.1.1.61). Catalysed by 4-hydroxybutyrate dehydrogenase: PverR02_11545.
* Crotonoyl-CoA => Butanoyl-CoA. Butanoyl-CoA + NAD+ <=> Crotonoyl-CoA + NADH + H+ (R01171, EC 1.3.1.44). Catalysed by enoyl-[acyl-carrier protein] reductase / trans-2-enoyl-CoA reductase (NAD+): PverR02_08390.
* Butanoyl-CoA => Crotonoyl-CoA. Butanoyl-CoA + FAD <=> FADH2 + Crotonoyl-CoA (R01175, EC 1.3.3.6, 1.3.8.1). Catalysed by acyl-CoA oxidase: PverR02_16000; butyryl-CoA dehydrogenase: PverR02_16030.
* (S)-3-Hydroxybutanoyl-CoA <=> Acetoacetyl-CoA. (S)-3-Hydroxybutanoyl-CoA + NADP+ <=> Acetoacetyl-CoA + NADPH + H+ (R01976, EC 1.1.1.157). Catalysed by 3-hydroxybutyryl-CoA dehydrogenase: PverR02_09510.
* D-Glyceraldehyde 3-phosphate => 3-Phospho-D-glycerate. D-Glyceraldehyde 3-phosphate + NADP+ + H2O <=> 3-Phospho-D-glycerate + NADPH + H+ (R01058, EC 1.2.1.9). Catalysed by glyceraldehyde-3-phosphate dehydrogenase (NADP+): PverR02_19530.
* 2-Oxoglutarate => Succinyl-CoA. 2-Oxoglutarate + CoA + NAD+ <=> Succinyl-CoA + CO2 + NADH + H+ (R08549, EC 1.2.1.105). Catalysed by 2-oxoglutarate dehydrogenase E1 component: PverR02_09285; dihydrolipoyl dehydrogenase: PverR02_09295, PverR02_14470, PverR02_20280, PverR02_27145; 2-oxoglutarate dehydrogenase E2 component (dihydrolipoamide succinyltransferase): PverR02_09290.
* alpha-D-Glucose 6-phosphate <=> beta-D-Fructose 6-phosphate (R02740, EC 5.3.1.9). Catalysed by glucose-6-phosphate isomerase: PverR02_26720.
* L-Serine => Ammonia + Pyruvate. L-Serine <=> Pyruvate + Ammonia (R00220, EC 4.3.1.17, 4.3.1.19). Catalysed by L-serine dehydratase: PverR02_24815, PverR02_29135; threonine dehydratase: PverR02_29825.
* Ammonia => Carbamoyl phosphate. ATP + Ammonia + HCO3- <=> ADP + Carbamoyl phosphate + H2O (R00150, EC 2.7.2.2). Catalysed by carbamate kinase: PverR02_24785.
* D-Gluconic acid => 6-Phospho-D-gluconate. ATP + D-Gluconic acid <=> ADP + 6-Phospho-D-gluconate (R01737, EC 2.7.1.12). Catalysed by gluconokinase: PverR02_24475.
* Formaldehyde => Formate. S-Formylglutathione + H2O <=> Formate + Glutathione (R00527, EC 3.1.2.12). Catalysed by S-formylglutathione hydrolase: PverR02_06705.
* Formaldehyde => Formate. Formaldehyde + NAD+ + H2O <=> Formate + NADH + H+ (R00604, EC 1.2.1.46). Catalysed by glutathione-independent formaldehyde dehydrogenase: PverR02_28975.
* Formaldehyde => Formate. S-(Hydroxymethyl)glutathione + NAD+ <=> S-Formylglutathione + NADH + H+ (R06983, EC 1.1.1.284). Catalysed by S-(hydroxymethyl)glutathione dehydrogenase / alcohol dehydrogenase: PverR02_06700.
* Formamide => Formate + Ammonia. Formamide + H2O <=> Formate + Ammonia (R00524, EC 3.5.1.49). Catalysed by formamidase: PverR02_13350.

This pathway is Carbon metabolism - Pseudomonas veronii.
KEGG pathway pvr01200
Class: Pathway map

[Modules complete in this genome]
* Serine biosynthesis, glycerate-3P => serine (M00020)
* Cysteine biosynthesis, serine => cysteine (M00021)
* Citrate cycle, first carbon oxidation, oxaloacetate => 2-oxoglutarate (M00010)
* Citrate cycle, second carbon oxidation, 2-oxoglutarate => oxaloacetate (M00011)
* Glycolysis, core module involving three-carbon compounds (M00002)
* Pentose phosphate pathway (Pentose phosphate cycle) (M00004)
* PRPP biosynthesis, ribose-5P => PRPP (M00005)
* Pentose phosphate pathway, oxidative phase, glucose-6P => ribulose-5P (M00006)
* Pentose phosphate pathway, non-oxidative phase, fructose-6P => ribose-5P (M00007)
* Entner-Doudoroff pathway, glucose-6P => glyceraldehyde-3P + pyruvate (M00008)
* Citrate cycle (TCA cycle, Krebs cycle) (M00009)
* Glycine cleavage system (M00621)
* Phosphate acetyltransferase-acetate kinase pathway, acetyl-CoA => acetate (M00579)
* Pyruvate oxidation, pyruvate => acetyl-CoA (M00307)
* Methylcitrate cycle (M00982)
